Pathway: Steroid degradation - Achromobacter sp. ES-001
KEGG pathway acha00984
Organism: Achromobacter sp. ES-001 (Prokaryotes > Bacteria > Betaproteobacteria > Achromobacter)
Derived from the reference map by orthology, which does not show that the pathway is active here.
Class: Metabolism > Xenobiotics biodegradation and metabolism

Reactions:
- 3-[(3aS,4S,5R,7aS)-5-Hydroxy-7a-methyl-1-oxooctahydro-1H-inden-4-yl]-3-oxopropanoyl-CoA => Acetyl-CoA + (3aS,4S,5R,7aS)-5-Hydroxy-7a-methyl-1-oxooctahydro-1H-indene-4-carboxyl-CoA. 3-[(3aS,4S,5R,7aS)-5-Hydroxy-7a-methyl-1-oxooctahydro-1H-inden-4-yl]-3-oxopropanoyl-CoA + CoA <=> (3aS,4S,5R,7aS)-5-Hydroxy-7a-methyl-1-oxooctahydro-1H-indene-4-carboxyl-CoA + Acetyl-CoA (R13479, EC 2.3.1.16). Catalysed by acetyl-CoA acyltransferase: KYT87_12430, KYT87_16685, KYT87_18965, KYT87_27270.
- 9-Carboxy-6-methyl-3,7-dioxononanoyl-CoA => Acetyl-CoA + 7-Carboxy-4-methyl-5-oxoheptanoyl-CoA. 9-Carboxy-6-methyl-3,7-dioxononanoyl-CoA + CoA <=> 7-Carboxy-4-methyl-5-oxoheptanoyl-CoA + Acetyl-CoA (R13483, EC 2.3.1.16). Catalysed by acetyl-CoA acyltransferase: KYT87_12430, KYT87_16685, KYT87_18965, KYT87_27270.
- (2E)-7-Carboxy-4-methyl-5-oxohept-2-enoyl-CoA => 7-Carboxy-3-hydroxy-4-methyl-5-oxoheptanoyl-CoA. (2E)-7-Carboxy-4-methyl-5-oxohept-2-enoyl-CoA + H2O <=> 7-Carboxy-3-hydroxy-4-methyl-5-oxoheptanoyl-CoA (R13485, EC 4.2.1.-). Catalysed by enoyl-CoA hydratase: KYT87_18545.
- (25R)-3-Oxocholest-4-en-26-oyl-CoA <=> (25S)-3-Oxocholest-4-en-26-oyl-CoA (R13462, EC 5.1.99.4). Catalysed by alpha-methylacyl-CoA racemase: KYT87_20630.
- 3,24-Dioxocholest-4-en-26-oyl-CoA => Propanoyl-CoA + 3-Oxochol-4-en-24-oyl-CoA. 3,24-Dioxocholest-4-en-26-oyl-CoA + CoA <=> 3-Oxochol-4-en-24-oyl-CoA + Propanoyl-CoA (R13467, EC 2.3.1.16). Catalysed by acetyl-CoA acyltransferase: KYT87_12430, KYT87_16685, KYT87_18965, KYT87_27270.
- 3,22-Dioxochol-4-en-24-oyl-CoA => Acetyl-CoA + 3-Oxopregnene-20-carboxyl-CoA. 3,22-Dioxochol-4-en-24-oyl-CoA + CoA <=> 3-Oxopregnene-20-carboxyl-CoA + Acetyl-CoA (R13471, EC 2.3.1.16). Catalysed by acetyl-CoA acyltransferase: KYT87_12430, KYT87_16685, KYT87_18965, KYT87_27270.
